Lipoic acid metabolism in Beijerinckia indica subsp. indica (strain ATCC 9039 / DSM 1715 / NCIB 8712)
Subsystem of Path2Models BMID000000140532, a genome-scale metabolic model of Beijerinckia indica subsp. indica (strain ATCC 9039 / DSM 1715 / NCIB 8712). It holds 4 reactions and 2 genes.
The model assigns no subsystems; reactions are grouped by the KEGG pathway of their KEGG reaction, so a group may be only a fragment of its pathway. Arrows are two-way because the pipeline did not curate directions.

1. protein N6-(octanoyl)lysine:sulfur sulfurtransferase, EC 2.8.1.8
   2 5'-deoxyadenosine + 2 L-methionine zwitterion + a [lipoyl-carrier protein] N6-lipoyl-L-lysine <=> 2 S-adenosyl-L-methionine + Protein N6-(octanoyl)lysine + 2 a sulfur acceptor  (intracellular)
   Genes: Bind_1509
   KEGG R07767

2. octanoyl-[acp]:protein N6-octanoyltransferase, EC 2.3.1.181
   apoprotein + octanoyl-[acyl-carrier protein] <=> Protein N6-(octanoyl)lysine + holo-[acyl-carrier protein]  (intracellular)
   Genes: Bind_1621
   KEGG R07766

3. lipoyl-[acp]:protein N6-lipoyltransferase, EC 2.3.1.181
   holo-[acyl-carrier protein] + a [lipoyl-carrier protein] N6-lipoyl-L-lysine <=> Lipoyl-[acp] + apoprotein  (intracellular)
   Genes: Bind_1621
   KEGG R07769

4. octanoyl-[acp]:sulfur sulfurtransferase, EC 2.8.1.8
   2 5'-deoxyadenosine + 2 L-methionine zwitterion + Lipoyl-[acp] <=> 2 S-adenosyl-L-methionine + 2 a sulfur acceptor + octanoyl-[acyl-carrier protein]  (intracellular)
   Genes: Bind_1509
   KEGG R07768